Pathway: Pinene, camphor and geraniol degradation - Burkholderia gladioli BSR3
KEGG pathway bgd00907
Organism: Burkholderia gladioli BSR3 (Prokaryotes > Bacteria > Betaproteobacteria > Burkholderia)
The steps and any description are KEGG's general ones. This genome's genes are matched to them by orthology.
Only part of this genome's gene assignments is listed here.
Class: Metabolism > Metabolism of terpenoids and polyketides

Reactions:
  3-Hydroxy-3-(4-methylpent-3-en-1-yl)glutaryl-CoA => 7-Methyl-3-oxo-6-octenoyl-CoA. 3-Hydroxy-3-(4-methylpent-3-en-1-yl)glutaryl-CoA <=> 7-Methyl-3-oxo-6-octenoyl-CoA + Acetate (R08090, EC 4.1.3.4). Catalysed by hydroxymethylglutaryl-CoA lyase: bgla_1g12540, bgla_2g11150.
  (2E)-5-Methylhexa-2,4-dienoyl-CoA => 3-Hydroxy-5-methylhex-4-enoyl-CoA. (2E)-5-Methylhexa-2,4-dienoyl-CoA + H2O <=> 3-Hydroxy-5-methylhex-4-enoyl-CoA (R08093, EC 4.2.1.17). Catalysed by enoyl-CoA hydratase: bgla_1g04850, bgla_2g20890.
  cis-2-Methyl-5-isopropylhexa-2,5-dienoyl-CoA => 3-Hydroxy-2,6-dimethyl-5-methylene-heptanoyl-CoA. cis-2-Methyl-5-isopropylhexa-2,5-dienoyl-CoA + H2O <=> 3-Hydroxy-2,6-dimethyl-5-methylene-heptanoyl-CoA (R06411, EC 4.2.1.17). Catalysed by enoyl-CoA hydratase: bgla_1g04850, bgla_2g20890.
  trans-2-Methyl-5-isopropylhexa-2,5-dienoyl-CoA => 3-Hydroxy-2,6-dimethyl-5-methylene-heptanoyl-CoA. trans-2-Methyl-5-isopropylhexa-2,5-dienoyl-CoA + H2O <=> 3-Hydroxy-2,6-dimethyl-5-methylene-heptanoyl-CoA (R06412, EC 4.2.1.17). Catalysed by enoyl-CoA hydratase: bgla_1g04850, bgla_2g20890.
